Carbon fixation in photosynthetic organisms in Peptococcaceae bacterium CEB3
Subsystem of 999898.0 (lanl/friendlyNets), a genome-scale metabolic model of Peptococcaceae bacterium CEB3. It holds 3 reactions and 11 genes.
The model file names no subsystems; reactions are grouped by the subsystem or pathway that their identifiers have in BiGG, VMH, KEGG or MetaCyc, so a group may be only a fragment of its pathway.

- Sedoheptulose 1,7-bisphosphate <=> D-Erythrose4-phosphate + Glycerone-phosphate in the cytosol. Sedoheptulose 1,7-bisphosphate D-glyceraldehyde-3-phosphate-lyase (EC 4.1.2.-, 4.1.2.13), encoded by WP_047827730.1 or WP_053060750.1 or WP_047831889.1 or WP_047831113.1 or WP_053060752.1 or WP_047828407.1.
- D-fructose-6-phosphate + Glyceraldehyde3-phosphate <=> D-Xylulose5-phosphate + D-Erythrose4-phosphate in the cytosol. D-Fructose 6-phosphate:D-glyceraldehyde-3-phosphate glycolaldehyde transferase (EC 2.2.1.1), encoded by WP_047827770.1 or WP_084720038.1 or WP_047827969.1 or WP_084720074.1 or WP_047827771.1.
- 6-O-phosphonato-beta-D-fructofuranose + Phosphate => H2O + Acetylphosphate + D-Erythrose4-phosphate in the cytosol. D-fructose-6-phosphate D-erythrose-4-phosphate-lyase (adding phosphate, acetyl-phosphate-forming) (EC 4.1.2.22), no gene assigned.

Genes: WP_047827730.1, WP_053060750.1, WP_047831889.1, WP_047831113.1, WP_053060752.1, WP_047828407.1, WP_047827770.1, WP_084720038.1, WP_047827969.1, WP_084720074.1, WP_047827771.1